One subsystem of KBase model GCF_000008045.1, a genome-scale metabolic model of Rickettsia typhi str. Wilmington: 6 reactions and 1 gene.
The model file names no subsystems; reactions are grouped by the subsystem or pathway that their identifiers have in BiGG, VMH, KEGG or MetaCyc, so a group may be only a fragment of its pathway.

reaction | equation | compartment | EC | gene rule | PMID
1D-myo-Inositol 3-phosphate phosphohydrolase | H2O + Inositol 3-phosphate → Phosphate + L-Inositol | cytosol | 3.1.3.25 | RT_RS01150 | -
myo-Inositol:NAD+ 2-oxidoreductase | NAD + L-Inositol → NADH + H+ + 2-Inosose | cytosol | 1.1.1.18 | - | -
dTTP:alpha-D-glucose-1-phosphate thymidylyltransferase | Glucose-1-phosphate + TTP → PPi + dTDPglucose | cytosol | 2.7.7.24 | - | -
dTDPglucose 4,6-hydro-lyase | dTDPglucose → H2O + dTDP-4-oxo-6-deoxy-D-glucose | cytosol | 4.2.1.46 | - | -
dTDP-4-dehydro-6-deoxy-D-glucose 3,5-epimerase | dTDP-4-oxo-6-deoxy-D-glucose → dTDP-4-oxo-L-rhamnose | cytosol | 5.1.3.13 | - | -
dTDP-6-deoxy-L-mannose:NADP+ 4-oxidoreductase | NADPH + H+ + dTDP-4-oxo-L-rhamnose → NADP + dTDP-rhamnose | cytosol | 1.1.1.133 | - | -

Subsystem: Streptomycin biosynthesis